A KEGG organism pathway
Organism: Bacillus sp. NSP9.1 (Prokaryotes > Bacteria > Bacilli > Bacillus)
Derived from the reference map by orthology, which does not show that the pathway is active here.
Only part of this genome's gene assignments is listed here.

Reaction sequence 1 (genes listed for only part of it)
(1) Oxaloacetate + Acetyl-CoA => Citrate. Citrate + CoA <=> Acetyl-CoA + H2O + Oxaloacetate (R00351, EC 2.3.3.5). Catalysed by 2-methylcitrate synthase: citZ (M654_017855).
(2) Citrate => Isocitrate. Reaction R01325 then R01900 or R01324.
(3) Isocitrate => 2-Oxoglutarate. Isocitrate + NADP+ <=> Oxalosuccinate + NADPH + H+ (R01899, EC 1.1.1.42). Catalysed by isocitrate dehydrogenase: icd (M654_017850). Then: Oxalosuccinate <=> 2-Oxoglutarate + CO2 (R00268, EC 1.1.1.42). Catalysed by isocitrate dehydrogenase: icd. Alternatively: Isocitrate + NADP+ <=> 2-Oxoglutarate + CO2 + NADPH + H+ (R00267, EC 1.1.1.42). Catalysed by isocitrate dehydrogenase: icd.

Further reactions
- Pyruvate => (S)-2-Acetolactate. (S)-2-Acetolactate + CO2 <=> 2 Pyruvate (R00226, EC 2.2.1.6). Catalysed by acetolactate synthase I/III small subunit: ilvN (M654_017440).
- 2-Oxobutanoate => (S)-2-Aceto-2-hydroxybutanoate. Pyruvate + 2-Oxobutanoate <=> (S)-2-Aceto-2-hydroxybutanoate + CO2 (R08648, EC 2.2.1.6). Catalysed by acetolactate synthase I/III small subunit: ilvN.
- (R)-2-Methylmalate => 2-Methylmaleate. (R)-2-Methylmalate <=> 2-Methylmaleate + H2O (R03896, EC 4.2.1.35). Catalysed by 3-isopropylmalate/(R)-2-methylmalate dehydratase small subunit: leuD (M654_017415).
- 2-Methylmaleate => D-erythro-3-Methylmalate. 2-Methylmaleate + H2O <=> D-erythro-3-Methylmalate (R03898, EC 4.2.1.35). Catalysed by 3-isopropylmalate/(R)-2-methylmalate dehydratase small subunit: leuD.
- D-erythro-3-Methylmalate => 2-Oxobutanoate. 2-Oxobutanoate + CO2 + NADH + H+ <=> D-erythro-3-Methylmalate + NAD+ (R00994, EC 1.1.1.85). Catalysed by 3-isopropylmalate dehydrogenase: leuB (M654_017425).
- alpha-Isopropylmalate => 2-Isopropylmaleate. alpha-Isopropylmalate <=> 2-Isopropylmaleate + H2O (R03968, EC 4.2.1.33). Catalysed by 3-isopropylmalate/(R)-2-methylmalate dehydratase small subunit: leuD.
- 2-Isopropylmaleate => (2R,3S)-3-Isopropylmalate. (2R,3S)-3-Isopropylmalate <=> 2-Isopropylmaleate + H2O (R04001, EC 4.2.1.33). Catalysed by 3-isopropylmalate/(R)-2-methylmalate dehydratase small subunit: leuD.
- (2R,3S)-3-Isopropylmalate => (2S)-2-Isopropyl-3-oxosuccinate. (2R,3S)-3-Isopropylmalate + NAD+ <=> (2S)-2-Isopropyl-3-oxosuccinate + NADH + H+ (R04426, EC 1.1.1.85). Catalysed by 3-isopropylmalate dehydrogenase: leuB.
- 4-Phospho-L-aspartate => L-Aspartate 4-semialdehyde. L-Aspartate 4-semialdehyde + Orthophosphate + NADP+ <=> 4-Phospho-L-aspartate + NADPH + H+ (R02291, EC 1.2.1.11). Catalysed by aspartate-semialdehyde dehydrogenase: asd (M654_011335).
- 2-Oxoglutarate => Succinyl-CoA. 2-Oxoglutarate + CoA + NAD+ <=> Succinyl-CoA + CO2 + NADH + H+ (R08549, EC 1.2.1.105). Catalysed by 2-oxoglutarate dehydrogenase E1 component: sucA (M654_013825); dihydrolipoyl dehydrogenase: lpdA (M654_010245), lpdA (M654_015465); 2-oxoglutarate dehydrogenase E2 component (dihydrolipoamide succinyltransferase): odhB (M654_013820).
- 2-Oxoadipate => Glutaryl-CoA. 2-Oxoadipate + CoA + NAD+ <=> Glutaryl-CoA + CO2 + NADH + H+ (R01933, EC 1.2.1.-). Catalysed by dihydrolipoyl dehydrogenase: lpdA; 2-oxoglutarate dehydrogenase E2 component (dihydrolipoamide succinyltransferase): odhB.
- Pyruvate => Acetyl-CoA. Pyruvate + CoA + NAD+ <=> Acetyl-CoA + CO2 + NADH + H+ (R00209, EC 1.2.1.104). Catalysed by pyruvate dehydrogenase E1 component subunit beta: pdhB (M654_010235); dihydrolipoyl dehydrogenase: lpdA.
- 3-Methyl-2-oxobutanoic acid => 2-Methylpropanoyl-CoA. 3-Methyl-2-oxobutanoic acid + CoA + NAD+ <=> 2-Methylpropanoyl-CoA + CO2 + NADH + H+ (R01210, EC 1.2.1.25). Catalysed by dihydrolipoyl dehydrogenase: lpdA.
- (S)-3-Methyl-2-oxopentanoic acid => (S)-2-Methylbutanoyl-CoA. (S)-3-Methyl-2-oxopentanoic acid + CoA + NAD+ <=> (S)-2-Methylbutanoyl-CoA + CO2 + NADH + H+ (R03171, EC 1.2.1.25). Catalysed by dihydrolipoyl dehydrogenase: lpdA.
- alpha-Isopropylmalate => (2R,3S)-3-Isopropylmalate. (2R,3S)-3-Isopropylmalate <=> alpha-Isopropylmalate (R10170, EC 4.2.1.33). Catalysed by 3-isopropylmalate/(R)-2-methylmalate dehydratase small subunit: leuD.
- (2R,3S)-3-Isopropylmalate => 4-Methyl-2-oxopentanoate. (2R,3S)-3-Isopropylmalate + NAD+ <=> 4-Methyl-2-oxopentanoate + CO2 + NADH + H+ (R10052, EC 1.1.1.85). Catalysed by 3-isopropylmalate dehydrogenase: leuB.
- 4-Methyl-2-oxopentanoate => 3-Methylbutanoyl-CoA. 4-Methyl-2-oxopentanoate + CoA + NAD+ <=> 3-Methylbutanoyl-CoA + CO2 + NADH + H+ (R01651, EC 1.2.1.25). Catalysed by dihydrolipoyl dehydrogenase: lpdA.

This pathway is 2-Oxocarboxylic acid metabolism - Bacillus sp. NSP9.1.
KEGG pathway banp01210
Class: Pathway map

2-Oxocarboxylic acids, also called 2-oxo acids and alpha-keto acids, are the most elementary set of metabolites that includes pyruvate (2-oxopropanoate), 2-oxobutanoate, oxaloacetate (2-oxosuccinate) and 2-oxoglutarate. This diagram illustrates the architecture of chain extension and modification reaction modules for 2-oxocarboxylic acids. The chain extension module RM001 is a tricarboxylic pathway where acetyl-CoA derived carbon is used to extend the chain length by one. The chain modification modules RM002 (including RM032) and RM033, together with a reductive amination step (RC00006 or RC00036), generate basic and branched-chain amino acids, respectively. The modification module RM030 is used in the biosynthesis of glucosinolates, a class of plant secondary metabolites, for conversion to oxime followed by addition of thio-glucose moiety. Furthermore, the chain extension from 2-oxoadipate to 2-oxosuberate is followed by coenzyme B biosynthesis in methonogenic archaea.

Modules complete in this genome
- Citrate cycle, first carbon oxidation, oxaloacetate => 2-oxoglutarate (M00010)
- Citrate cycle, second carbon oxidation, 2-oxoglutarate => oxaloacetate (M00011)
